AGORA2 Klebsiella pneumoniae UHKPC32: Tryptophan metabolism
Organism: Klebsiella pneumoniae UHKPC32
16 reactions and 34 genes.
Reactions are grouped by the subsystem they have in other AGORA2 strains.

reaction | equation | compartment | EC | gene rule | PMID
5HLTDL: 5-Hydroxy-L-Tryptophan Decarboxy-Lyase | 5-hydroxy-L-tryptophan + H+ → CO2 + Serotonin | cytoplasm | 4.1.1.28 | HK48_RS00405 or WP_004151857.1 | -
5HXKYNDCL: 5-Hydroxykynurenamine Decarboxy-Lyase | 5-hydroxykynurenine + H+ → 5-Hydroxykynurenamine + CO2 | cytoplasm | 4.1.1.28 | WP_004151857.1 or HK48_RS00405 | -
ACACT1r: Acetyl Coenzyme A C-Acetyltransferase | 2 Acetyl-CoA ⇌ Acetoacetyl-CoA + CoA | cytoplasm | 2.3.1.9 | HK48_RS08935 or HK48_RS16015 or HK48_RS03950 or WP_004151639.1 or HK48_RS07610 or HK48_RS20600 or WP_004152058.1 or HK48_RS20600 or HK48_RS03950 or HK48_RS05090 or HK48_RS08935 or WP_004151182.1 or WP_004151578.1 or WP_002913358.1 or WP_004151558.1 or HK48_RS07610 or HK48_RS16015 or WP_002916052.1 | -
ANS: anthranilate synthase | chorismate + L-glutamine → anthranilate + L-glutamate + H+ + Pyruvate | cytoplasm | 4.1.3.27 | 1284822.3.415_1.peg or 1284822.3.416_2_5.peg | -
ANPRT: anthranilate phosphoribosyltransferase | anthranilate + 5-Phospho-alpha-D-ribose 1-diphosphate → Diphosphate + N-(5-Phospho-D-ribosyl)anthranilate | cytoplasm | 2.4.2.18 | 1284822.3.416_2_5.peg | -
PRAI: phosphoribosylanthranilate isomerase | N-(5-Phospho-D-ribosyl)anthranilate ⇌ 1-(2-Carboxyphenylamino)-1-deoxy-D-ribulose 5-phosphate | cytoplasm | 5.3.1.24 | 1284822.3.417_9_6.peg | -
IGPS: indole-3-glycerol-phosphate synthase | 1-(2-Carboxyphenylamino)-1-deoxy-D-ribulose 5-phosphate + H+ → C-(3-Indolyl)-glycerol 3-phosphate + CO2 + H2O | cytoplasm | 4.1.1.48 | 1284822.3.417_9_6.peg | -
TRPS1: tryptophan synthase (indoleglycerol phosphate) | C-(3-Indolyl)-glycerol 3-phosphate + L-serine → Glyceraldehyde 3-phosphate + H2O + L-tryptophan | cytoplasm | 4.2.1.20 | 1284822.3.418_11.peg or 1284822.3.419_10.peg | -
TRPS3r: (1S,2R)-1-C-(indol-3-yl)glycerol 3-phosphate | C-(3-Indolyl)-glycerol 3-phosphate ⇌ Glyceraldehyde 3-phosphate + Indole | cytoplasm | 4.2.1.20 | (HK48_RS24725 and HK48_RS24720) or HK48_RS11775 | -
TRPS2: tryptophan synthase (indole) | Indole + L-serine → H2O + L-tryptophan | cytoplasm | 4.2.1.122, 4.2.1.20 | (HK48_RS24725 and HK48_RS24720) or HK48_RS11775 | -
LTDCL: L-Tryptophan Decarboxy-Lyase | H+ + L-tryptophan → CO2 + Tryptamine | cytoplasm | 4.1.1.28 | WP_004151857.1 or HK48_RS00405 | -
ANS2: anthranilate synthase 2 | chorismate + Ammonium → anthranilate + H2O + H+ + Pyruvate | cytoplasm | 4.1.3.27 | HK48_RS24740 and HK48_RS24735 | -
FEDHPNTOR: 5-(2-Formylethyl)-4,6-dihydroxypicolinate: NADP+ Oxidoreductase | 5-(beta-Formylethyl)-4,6-dihydroxypicolinate + H2O + NADP+ ⇌ 5-(beta-Carboxyethyl)-4,6-dihydroxypicolinate + 2 H+ + NADPH | cytoplasm | - | HK48_RS02665 or HK48_RS24315 or WP_002920570.1 or WP_002913227.1 or WP_002905425.1 | -
FEDHPOR: 5-(2-Formylethyl)-4,6-dihydroxypicolinate: NAD+ Oxidoreductase | 5-(beta-Formylethyl)-4,6-dihydroxypicolinate + H2O + NAD+ ⇌ 5-(beta-Carboxyethyl)-4,6-dihydroxypicolinate + 2 H+ + NADH | cytoplasm | - | WP_002905425.1 or WP_002920570.1 or WP_002913227.1 or HK48_RS24315 or HK48_RS02665 | -
HMR_4227: Catalase | 2 3-hydroxyanthranilate + 4 O2 → Cinnavalininate + 2 Hydrogen peroxide + 4 H+ + 2 superoxide | cytoplasm | 1.11.1.6 | HK48_RS03415 or HK48_RS24075 | -
PCLAD: Picolinic Acid Decarboxylase | cis,cis-2-amino-3-(3-oxoprop-1-enyl)but-2-enedioate + H+ → 2-aminomuconate 6-semialdehyde(1-) + CO2 | cytoplasm | 4.1.1.45 | WP_002910719.1 or WP_002920331.1 | -